Pathway: Naphthalene degradation - Staphylococcus epidermidis ATCC 12228
KEGG pathway sep00626
Organism: Staphylococcus epidermidis ATCC 12228 (Prokaryotes > Bacteria > Bacilli > Staphylococcus)
The steps and any description are KEGG's general ones. This genome's genes are matched to them by orthology.
Class: Metabolism > Xenobiotics biodegradation and metabolism

## Reactions
  1-Hydroxymethylnaphthalene => 1-Naphthaldehyde. 1-Hydroxymethylnaphthalene + NAD+ <=> 1-Naphthaldehyde + NADH + H+ (R06917, EC 1.1.1.1). Catalysed by acetaldehyde dehydrogenase / alcohol dehydrogenase: SE_0506; alcohol dehydrogenase, propanol-preferring: SE_0375.
  (2-Naphthyl)methanol => 2-Naphthaldehyde. (2-Naphthyl)methanol + NAD+ <=> 2-Naphthaldehyde + NADH + H+ (R06927, EC 1.1.1.1). Catalysed by acetaldehyde dehydrogenase / alcohol dehydrogenase: SE_0506; alcohol dehydrogenase, propanol-preferring: SE_0375.
